Bradyrhizobium japonicum_GCF_001887695.1 (jmcamza/biotech-strains-gems): Purine and Pyrimidine Biosynthesis
Organism: Bradyrhizobium japonicum
21 reactions and 23 genes.
The model file names no subsystems; reactions are grouped by the subsystem or pathway that their identifiers have in BiGG, VMH, KEGG or MetaCyc, so a group may be only a fragment of its pathway.

1. Adenylosuccinate synthase, EC 6.3.4.4
   L-Aspartate + GTP + IMP -> N6-(1,2-Dicarboxyethyl)-AMP + GDP + 2 H+ + Phosphate  (cytosol)
   Genes: WP_071909800.1

2. Adenylsuccinate lyase, EC 4.3.2.2
   N6-(1,2-Dicarboxyethyl)-AMP <-> AMP + Fumarate  (cytosol)
   Genes: WP_071912431.1

3. Adenylosuccinate lyase, EC 4.3.2.2
   (S)-2-[5-Amino-1-(5-phospho-D-ribosyl)imidazole-4-carboxamido]succinate <-> 5-Amino-1-(5-Phospho-D-ribosyl)imidazole-4-carboxamide + Fumarate  (cytosol)
   Genes: WP_071912431.1

4. Phosphoribosylaminoimidazolecarboxamide formyltransferase, EC 2.1.2.3
   10-Formyltetrahydrofolate + 5-Amino-1-(5-Phospho-D-ribosyl)imidazole-4-carboxamide <-> 5-Formamido-1-(5-phospho-D-ribosyl)imidazole-4-carboxamide + 5,6,7,8-Tetrahydrofolate  (cytosol)
   Genes: WP_071908728.1

5. IMP cyclohydrolase, EC 3.5.4.10
   H2O + IMP <-> 5-Formamido-1-(5-phospho-D-ribosyl)imidazole-4-carboxamide  (cytosol)
   Genes: WP_071908728.1

6. Phosphoribosylglycinamide formyltransferase, EC 2.1.2.2
   10-Formyltetrahydrofolate + N1-(5-Phospho-D-ribosyl)glycinamide <-> N2-Formyl-N1-(5-phospho-D-ribosyl)glycinamide + H+ + 5,6,7,8-Tetrahydrofolate  (cytosol)
   Genes: WP_071917502.1

7. Phosphoribosylformylglycinamidine synthase, EC 6.3.5.3
   ATP + N2-Formyl-N1-(5-phospho-D-ribosyl)glycinamide + L-Glutamine + H2O -> ADP + 2-(Formamido)-N1-(5-phospho-D-ribosyl)acetamidine + L-Glutamate + H+ + Phosphate  (cytosol)
   Genes: WP_071912392.1 or WP_071917361.1

8. Phosphoribosylaminoimidazole synthase, EC 6.3.3.1
   ATP + 2-(Formamido)-N1-(5-phospho-D-ribosyl)acetamidine -> ADP + 5-amino-1-(5-phospho-D-ribosyl)imidazole + 2 H+ + Phosphate  (cytosol)
   Genes: WP_071914604.1

9. Fumarate dependent DHORD, EC 1.3.98.1
   (S)-Dihydroorotate + Fumarate -> Orotate + Succinate  (cytosol)

10. Orotate phosphoribosyltransferase, EC 2.4.2.10
   Orotidine 5'-phosphate + Diphosphate <-> Orotate + 5-Phospho-alpha-D-ribose 1-diphosphate  (cytosol)
   Genes: pyrE [WP_014491354_1]

11. Glutamine phosphoribosyldiphosphate amidotransferase, EC 2.4.2.14
   L-Glutamine + H2O + 5-Phospho-alpha-D-ribose 1-diphosphate -> L-Glutamate + Diphosphate + 5-Phospho-beta-D-ribosylamine  (cytosol)
   Genes: purF [WP_014495832_1] or WP_071917741.1

12. Phosphoribosylglycinamide synthase, EC 6.3.4.13
   ATP + Glycine + 5-Phospho-beta-D-ribosylamine <-> ADP + N1-(5-Phospho-D-ribosyl)glycinamide + H+ + Phosphate  (cytosol)
   Genes: WP_071909522.1 or WP_071914604.1

13. Aspartate carbamoyltransferase, EC 2.1.3.2
   L-Aspartate + Carbamoyl phosphate -> N-Carbamoyl-L-aspartate + H+ + Phosphate  (cytosol)
   Genes: WP_014494716.1

14. Dihydroorotase, EC 3.5.2.3
   (S)-Dihydroorotate + H2O <-> N-Carbamoyl-L-aspartate + H+  (cytosol)
   Genes: WP_071916114.1 or WP_071917407.1

15. CTP synthase (glutamine), EC 6.3.4.2
   ATP + L-Glutamine + H2O + UTP -> ADP + CTP + L-Glutamate + 2 H+ + Phosphate  (cytosol)
   Genes: pyrG [WP_014494987_1]

16. IMP dehydrogenase, EC 1.1.1.205
   H2O + IMP + NAD+ -> H+ + NADH + Xanthosine 5'-phosphate  (cytosol)
   Genes: guaB [WP_028150953_1] or WP_071911847.1

17. GMP synthase, EC 6.3.5.2
   ATP + Ammonium + Xanthosine 5'-phosphate -> AMP + GMP + 2 H+ + Diphosphate  (cytosol)
   Genes: WP_071908708.1 or WP_071909699.1 or WP_071917515.1

18. Guanylate kinase  GMPdATP, EC 2.7.4.8
   DATP + GMP <-> DADP + GDP  (cytosol)

19. GMP synthase, EC 6.3.5.2
   ATP + L-Glutamine + H2O + Xanthosine 5'-phosphate -> AMP + L-Glutamate + GMP + 2 H+ + Diphosphate  (cytosol)
   Genes: WP_071908708.1 or WP_071909699.1 or WP_071917515.1

20. Orotidine-5'-phosphate decarboxylase, EC 4.1.1.23
   H+ + Orotidine 5'-phosphate -> CO2 + UMP  (cytosol)
   Genes: WP_071908811.1

21. Phosphoribosylaminoimidazolesuccinocarboxamide synthase, EC 6.3.2.6
   5-amino-1-(5-phospho-D-ribosyl)imidazole-4-carboxylate + L-Aspartate + ATP -> (S)-2-[5-Amino-1-(5-phospho-D-ribosyl)imidazole-4-carboxamido]succinate + ADP + H+ + Phosphate  (cytosol)
   Genes: WP_008135034.1 or WP_071917046.1